One subsystem of Path2Models BMID000000142572, a genome-scale metabolic model of Streptococcus agalactiae SA20-06: 16 reactions and 15 genes.
The model assigns no subsystems; reactions are grouped by the KEGG pathway of their KEGG reaction, so a group may be only a fragment of its pathway. Arrows are two-way because the pipeline did not curate directions.

1. D-fructose-1,6-bisphosphate D-glyceraldehyde-3-phosphate-lyase (glycerone-phosphate-forming), EC 4.1.2.13
   D-fructofuranose 1,6-bisphosphate(4-) <=> D-glyceraldehyde 3-phosphate + glycerone phosphate  (intracellular)
   Genes: SaSA20_0124

2. D-glyceraldehyde-3-phosphate:NAD+ oxidoreductase (phosphorylating), EC 1.2.1.12, 1.2.1.13, 1.2.1.59
   H(+) + NADH(2-) + 3-phosphonato-D-glyceroyl phosphate(4-) <=> D-glyceraldehyde 3-phosphate + NAD(+) + phosphate  (intracellular)
   Genes: SaSA20_1475

3. D-glyceraldehyde-3-phosphate aldose-ketose-isomerase, EC 5.3.1.1
   glycerone phosphate <=> D-glyceraldehyde 3-phosphate  (intracellular)
   Genes: SaSA20_0638

4. Sedoheptulose-7-phosphate:D-glyceraldehyde-3-phosphate glycolaldehyde transferase, EC 2.2.1.1
   sedoheptulose 7-phosphate(2-) + D-glyceraldehyde 3-phosphate <=> D-xylulose 5-phosphate(2-) + D-ribose 5-phosphate  (intracellular)
   Genes: SaSA20_0192 or SaSA20_0193 or SaSA20_0250

5. D-ribose-5-phosphate aldose-ketose-isomerase, EC 5.3.1.20, 5.3.1.6
   D-ribulose 5-phosphate(2-) <=> D-ribose 5-phosphate  (intracellular)
   Genes: SaSA20_1002

6. D-Ribulose-5-phosphate 3-epimerase, EC 5.1.3.1
   D-xylulose 5-phosphate(2-) <=> D-ribulose 5-phosphate(2-)  (intracellular)
   Genes: SaSA20_1483

7. D-Fructose 6-phosphate:D-glyceraldehyde-3-phosphate glycolaldehyde transferase, EC 2.2.1.1
   D-xylulose 5-phosphate(2-) + D-erythrose 4-phosphate(2-) <=> D-glyceraldehyde 3-phosphate + beta-D-fructofuranose 6-phosphate(2-)  (intracellular)
   Genes: SaSA20_0192 or SaSA20_0193 or SaSA20_0250

8. D-glyceraldehyde-3-phosphate:NADP+ oxidoreductase (phosphorylating), EC 1.2.1.13, 1.2.1.59
   H(+) + 3-phosphonato-D-glyceroyl phosphate(4-) + NADPH <=> NADP(+) + D-glyceraldehyde 3-phosphate + phosphate  (intracellular)
   Genes: SaSA20_1475

9. D-Fructose-1,6-bisphosphate 1-phosphohydrolase, EC 3.1.3.11
   H2O + D-fructofuranose 1,6-bisphosphate(4-) <=> beta-D-fructofuranose 6-phosphate(2-) + phosphate  (intracellular)
   Genes: SaSA20_0501 or SaSA20_0789

10. (S)-malate:NAD+ oxidoreductase (decarboxylating), EC 1.1.1.38, 1.1.1.39, 1.1.1.40, 4.1.1.3
   NAD(+) + (S)-malate <=> NADH(2-) + CO(2) + pyruvate  (intracellular)
   Genes: SaSA20_1575

11. phosphate:oxaloacetate carboxy-lyase (adding phosphate;phosphoenolpyruvate-forming), EC 4.1.1.31
   H(+) + oxaloacetate + phosphate <=> CO(2) + H2O + phosphoenolpyruvate  (intracellular)
   Genes: SaSA20_0635

12. ATP:oxaloacetate carboxy-lyase (transphosphorylating;phosphoenolpyruvate-forming), EC 4.1.1.49
   CO(2) + ADP + phosphoenolpyruvate <=> ATP + oxaloacetate  (intracellular)
   Genes: SaSA20_0635

13. ATP:pyruvate,phosphate phosphotransferase, EC 2.7.9.1
   pyruvate + ATP + phosphate <=> H(+) + diphosphate(3-) + AMP + phosphoenolpyruvate  (intracellular)
   Genes: SaSA20_1383

14. L-Alanine:2-oxoglutarate aminotransferase, EC 2.6.1.2
   pyruvate + L-glutamate <=> 2-oxoglutarate + L-alanine zwitterion  (intracellular)
   Genes: SaSA20_1389

15. Sedoheptulose 1,7-bisphosphate D-glyceraldehyde-3-phosphate-lyase, EC 4.1.2.-, 4.1.2.13
   D-erythrose 4-phosphate(2-) + glycerone phosphate <=> sedoheptulose 1,7-bisphosphate(4-)  (intracellular)
   Genes: SaSA20_0124

16. ATP:3-phospho-D-glycerate 1-phosphotransferase, EC 2.7.2.3
   3-phosphonato-D-glyceroyl phosphate(4-) + ADP <=> 3-phospho-D-glycerate + ATP  (intracellular)
   Genes: SaSA20_1473

Genes: SaSA20_0124, SaSA20_1475, SaSA20_0638, SaSA20_0501, SaSA20_0789, SaSA20_1473, SaSA20_0192, SaSA20_0193, SaSA20_0250, SaSA20_1002, SaSA20_1483, SaSA20_1389, SaSA20_0635, SaSA20_1383, SaSA20_1575

Subsystem: Carbon fixation in photosynthetic organisms